One subsystem of Mergem of draft translated to metanetx (mergem v1.1.0) (natJimenez/eukaryo_methods), a genome-scale metabolic model of an organism or community that the file does not name: 4 reactions and 45 genes.
The model file names no subsystems; reactions are grouped by the subsystem or pathway that their identifiers have in BiGG, VMH, KEGG or MetaCyc, so a group may be only a fragment of its pathway.

reaction | equation | compartment | EC | gene rule | PMID
phosphatidylinositol phospholipase C | a 1-phosphatidyl-1D-myo-inositol 4,5-bisphosphate + H2O -> a 1,2-diacyl-sn-glycerol + D-myo-inositol (1,4,5)-trisphosphate + H+ | cytosol | - | gp_EGV__NINE____FOUR____ONE____FOUR____ZERO______FOUR____SIX______ONE__ or gp_EGW__ZERO____FIVE____FOUR____SIX____ZERO______FOUR____SIX______ONE__ or gp_EGW__ZERO____EIGHT____THREE____SEVEN____SIX______FOUR____SIX______ONE__ or gp_EGW__ONE____FOUR____EIGHT____FIVE____ONE______FOUR____SIX______ONE__ or gp_EGV__NINE____THREE____FIVE____SIX____THREE______FOUR____SIX______ONE__ or gp_EGV__NINE____FOUR____FOUR____EIGHT____THREE______FOUR____SIX______ONE__ or gp_EGV__NINE____THREE____ZERO____NINE____SEVEN______FOUR____SIX______ONE__ or gp_EGV__NINE____THREE____ONE____SEVEN____TWO______FOUR____SIX______ONE__ or gp_EGW__ZERO____TWO____EIGHT____FIVE____TWO______FOUR____SIX______ONE__ or gp_EGW__ZERO____FOUR____TWO____THREE____NINE______FOUR____SIX______ONE__ or gp_EGW__ONE____ONE____EIGHT____EIGHT____SEVEN______FOUR____SIX______ONE__ or gp_EGV__NINE____EIGHT____SIX____EIGHT____TWO______FOUR____SIX______ONE__ or gp_EGW__ZERO____EIGHT____TWO____ZERO____THREE______FOUR____SIX______ONE__ or gp_EGW__ZERO____THREE____FIVE____NINE____ZERO______FOUR____SIX______ONE__ or gp_EGW__ZERO____EIGHT____THREE____SEVEN____TWO______FOUR____SIX______ONE__ or gp_EGV__NINE____TWO____SIX____SEVEN____FOUR______FOUR____SIX______ONE__ or gp_EGV__NINE____THREE____ZERO____EIGHT____TWO______FOUR____SIX______ONE__ or gp_EGV__NINE____TWO____TWO____ONE____TWO______FOUR____SIX______ONE__ or gp_EGV__NINE____FIVE____FIVE____EIGHT____TWO______FOUR____SIX______ONE__ or gp_EGW__ONE____TWO____THREE____ONE____FIVE______FOUR____SIX______ONE__ or gp_EGW__ZERO____EIGHT____THREE____SEVEN____ONE______FOUR____SIX______ONE__ or gp_EGW__ZERO____FOUR____FOUR____SEVEN____SIX______FOUR____SIX______ONE__ or gp_EGV__NINE____FOUR____NINE____ZERO____FIVE______FOUR____SIX______ONE__ or gp_EGW__ONE____FOUR____NINE____ZERO____TWO______FOUR____SIX______ONE__ or gp_EGV__NINE____THREE____ZERO____EIGHT____ZERO______FOUR____SIX______ONE__ | -
diacylglycerol kinase | ATP + a 1,2-diacyl-sn-glycerol -> a 1,2-diacyl-sn-glycerol 3-phosphate + ADP + H+ | cytosol | - | gp_EGW__ZERO____SEVEN____NINE____EIGHT____SIX______FOUR____SIX______ONE__ or gp_EGW__ZERO____FOUR____SIX____NINE____ONE______FOUR____SIX______ONE__ or gp_EGV__NINE____SIX____NINE____FIVE____FIVE______FOUR____SIX______ONE__ or gp_EGV__NINE____FIVE____NINE____ONE____SEVEN______FOUR____SIX______ONE__ or gp_EGW__ZERO____TWO____FOUR____NINE____FOUR______FOUR____SIX______ONE__ or gp_EGW__ZERO____THREE____NINE____TWO____FOUR______FOUR____SIX______ONE__ or gp_EGV__NINE____TWO____FOUR____SIX____NINE______FOUR____SIX______ONE__ or gp_EGV__NINE____NINE____FIVE____SEVEN____TWO______FOUR____SIX______ONE__ or gp_EGV__NINE____NINE____FIVE____SEVEN____ONE______FOUR____SIX______ONE__ or gp_EGW__ONE____TWO____FIVE____TWO____FIVE______FOUR____SIX______ONE__ or gp_EGV__NINE____SIX____SIX____FOUR____THREE______FOUR____SIX______ONE__ | -
phosphatidylcholine cholineesterase | a phosphatidylcholine + H2O -> a 1,2-diacyl-sn-glycerol 3-phosphate + choline + H+ | cytosol | - | gp_EGW__ZERO____THREE____FIVE____SEVEN____ONE______FOUR____SIX______ONE__ or gp_EGV__NINE____TWO____SEVEN____EIGHT____ZERO______FOUR____SIX______ONE__ or gp_EGW__ZERO____ZERO____ZERO____ONE____ZERO______FOUR____SIX______ONE__ or gp_EGV__NINE____FOUR____THREE____ONE____FOUR______FOUR____SIX______ONE__ or gp_EGW__ZERO____FIVE____FOUR____FIVE____FOUR______FOUR____SIX______ONE__ or gp_EGV__NINE____NINE____ZERO____NINE____FOUR______FOUR____SIX______ONE__ or gp_EGV__NINE____FOUR____NINE____ZERO____FIVE______FOUR____SIX______ONE__ or gp_EGW__ZERO____SIX____FOUR____ZERO____EIGHT______FOUR____SIX______ONE__ | -
diacylglycerol pyrophosphate phosphatase | a 1,2-diacyl-sn-glycerol 3-diphosphate + H2O -> a 1,2-diacyl-sn-glycerol 3-phosphate + phosphate + H+ | cytosol | - | gp_EGW__ZERO____TWO____EIGHT____THREE____NINE______FOUR____SIX______ONE__ or gp_EGV__NINE____FOUR____SIX____SIX____FOUR______FOUR____SIX______ONE__ | -

Genes: gp_EGV__NINE____FOUR____ONE____FOUR____ZERO______FOUR____SIX______ONE__, gp_EGW__ZERO____FIVE____FOUR____SIX____ZERO______FOUR____SIX______ONE__, gp_EGW__ZERO____EIGHT____THREE____SEVEN____SIX______FOUR____SIX______ONE__, gp_EGW__ONE____FOUR____EIGHT____FIVE____ONE______FOUR____SIX______ONE__, gp_EGV__NINE____THREE____FIVE____SIX____THREE______FOUR____SIX______ONE__, gp_EGV__NINE____FOUR____FOUR____EIGHT____THREE______FOUR____SIX______ONE__, gp_EGV__NINE____THREE____ZERO____NINE____SEVEN______FOUR____SIX______ONE__, gp_EGV__NINE____THREE____ONE____SEVEN____TWO______FOUR____SIX______ONE__, gp_EGW__ZERO____TWO____EIGHT____FIVE____TWO______FOUR____SIX______ONE__, gp_EGW__ZERO____FOUR____TWO____THREE____NINE______FOUR____SIX______ONE__, gp_EGW__ONE____ONE____EIGHT____EIGHT____SEVEN______FOUR____SIX______ONE__, gp_EGV__NINE____EIGHT____SIX____EIGHT____TWO______FOUR____SIX______ONE__, gp_EGW__ZERO____EIGHT____TWO____ZERO____THREE______FOUR____SIX______ONE__, gp_EGW__ZERO____THREE____FIVE____NINE____ZERO______FOUR____SIX______ONE__, gp_EGW__ZERO____EIGHT____THREE____SEVEN____TWO______FOUR____SIX______ONE__, gp_EGV__NINE____TWO____SIX____SEVEN____FOUR______FOUR____SIX______ONE__, gp_EGV__NINE____THREE____ZERO____EIGHT____TWO______FOUR____SIX______ONE__, gp_EGV__NINE____TWO____TWO____ONE____TWO______FOUR____SIX______ONE__, gp_EGV__NINE____FIVE____FIVE____EIGHT____TWO______FOUR____SIX______ONE__, gp_EGW__ONE____TWO____THREE____ONE____FIVE______FOUR____SIX______ONE__, gp_EGW__ZERO____EIGHT____THREE____SEVEN____ONE______FOUR____SIX______ONE__, gp_EGW__ZERO____FOUR____FOUR____SEVEN____SIX______FOUR____SIX______ONE__, gp_EGV__NINE____FOUR____NINE____ZERO____FIVE______FOUR____SIX______ONE__, gp_EGW__ONE____FOUR____NINE____ZERO____TWO______FOUR____SIX______ONE__, gp_EGV__NINE____THREE____ZERO____EIGHT____ZERO______FOUR____SIX______ONE__, gp_EGW__ZERO____SEVEN____NINE____EIGHT____SIX______FOUR____SIX______ONE__, gp_EGW__ZERO____FOUR____SIX____NINE____ONE______FOUR____SIX______ONE__, gp_EGV__NINE____SIX____NINE____FIVE____FIVE______FOUR____SIX______ONE__, gp_EGV__NINE____FIVE____NINE____ONE____SEVEN______FOUR____SIX______ONE__, gp_EGW__ZERO____TWO____FOUR____NINE____FOUR______FOUR____SIX______ONE__, gp_EGW__ZERO____THREE____NINE____TWO____FOUR______FOUR____SIX______ONE__, gp_EGV__NINE____TWO____FOUR____SIX____NINE______FOUR____SIX______ONE__, gp_EGV__NINE____NINE____FIVE____SEVEN____TWO______FOUR____SIX______ONE__, gp_EGV__NINE____NINE____FIVE____SEVEN____ONE______FOUR____SIX______ONE__, gp_EGW__ONE____TWO____FIVE____TWO____FIVE______FOUR____SIX______ONE__, gp_EGV__NINE____SIX____SIX____FOUR____THREE______FOUR____SIX______ONE__, gp_EGW__ZERO____THREE____FIVE____SEVEN____ONE______FOUR____SIX______ONE__, gp_EGV__NINE____TWO____SEVEN____EIGHT____ZERO______FOUR____SIX______ONE__, gp_EGW__ZERO____ZERO____ZERO____ONE____ZERO______FOUR____SIX______ONE__, gp_EGV__NINE____FOUR____THREE____ONE____FOUR______FOUR____SIX______ONE__, gp_EGW__ZERO____FIVE____FOUR____FIVE____FOUR______FOUR____SIX______ONE__, gp_EGV__NINE____NINE____ZERO____NINE____FOUR______FOUR____SIX______ONE__, gp_EGW__ZERO____SIX____FOUR____ZERO____EIGHT______FOUR____SIX______ONE__, gp_EGW__ZERO____TWO____EIGHT____THREE____NINE______FOUR____SIX______ONE__, gp_EGV__NINE____FOUR____SIX____SIX____FOUR______FOUR____SIX______ONE__

Subsystem: phosphatidate metabolism, as a signaling molecule